One subsystem of Results_IEM_Recon3DStar (opencobra/COBRA.papers), a genome-scale metabolic model of Homo sapiens: 125 reactions and 112 genes.

- Galactosyl glucosyl ceramide + UDPgalactose → H+ + Trihexosyl ceramide (homo sapiens) + UDP in the cytosol. Lactosylceramide 4-Alpha-Galactosyltransferase (EC 2.4.1.228), encoded by A4GALT. PMID 10748143. EC: 2.4.1.228 NJ
- H2O + Sulfatide galactocerebroside (homo sapiens) → H+ + Galactocerebroside (homo sapiens) + Sulfate in the lysosome. Arylsulfatase A (EC 3.1.6.8), encoded by ARSA. PMID 2562955.
- H2O + Galactocerebroside (homo sapiens) → Ceramide (homo sapiens) + D-Galactose in the lysosome. Galactocerebrosidase (EC 3.2.1.23), encoded by GALC. PMID 11550799, 1755850, 1794986, 1953646, 2111707, 3143362, 39554, 7213753, 7575473, 8985184, 9020182, 9054950.
- H2O + Ceramide (homo sapiens) → Rtotal c + Sphingosine cytosol in the lysosome. N-Acylsphingosine Amidohydrolase (EC 3.5.1.23), encoded by ASAH1 or ASAH1. PMID 8955159.
- UDPgalactose + Glucocerebroside (homo sapiens) → H+ + Galactosyl glucosyl ceramide + UDP in the Golgi apparatus. UDP-GlcNac:Betagal Beta-1, 3-N-Acetylglucosaminyltransferase 3, Golgi Apparatus, encoded by B3GNT3.
- Galactosyl glucosyl ceramide + UDPgalactose → H+ + Trihexosyl ceramide (homo sapiens) + UDP in the Golgi apparatus. Lactosylceramide 4-Alpha-Galactosyltransferase (EC 2.4.1.228), encoded by A4GALT. PMID 10747952, 10748143. EC: 2.4.1.228 NJ
- Trihexosyl ceramide (homo sapiens) + UDP-N-acetyl-D-galactosamine → H+ + UDP + Globoside (homo sapiens) in the Golgi apparatus. Beta-1, 3-Galactosyltransferase 3 (EC 2.4.1.79), encoded by B3GALNT1 or B3GALNT1 or B3GALNT1 or B3GALNT1.
- UDPgalactose + Globoside (homo sapiens) → H+ + UDP + Galactosylgloboside (homo sapiens) in the Golgi apparatus. Beta-1, 3-Galactosyltransferase 5 (EC 2.4.1.62), encoded by B3GALT5 or B3GALT5 or B3GALT5 or B3GALT5 or B3GALT5.
- UDP-N-acetyl-D-glucosamine + Galactosylgloboside (homo sapiens) → H+ + UDP + GlcNAc-Gal globoside (homo sapiens) in the Golgi apparatus. UDP-GlcNac:Betagal Beta-1, 3-N-Acetylglucosaminyltransferase 3, Golgi Apparatus, encoded by B3GNT3. PMID 10072769.
- UDPgalactose + GlcNAc-Gal globoside (homo sapiens) → H+ + UDP + Gal-GlcNAc-Gal globoside (homo sapiens) in the Golgi apparatus. UDP-GlcNac:Betagal Beta-1, 3-N-Acetylglucosaminyltransferase 3, Golgi Apparatus, encoded by B3GNT3.
- Galactosylgloboside (homo sapiens) + GDP-L-fucose → H+ + GDP C10H12N5O11P2 + Fucosyl galactosylgloboside (homo sapiens) in the Golgi apparatus. Galactoside 2-Alpha-L-Fucosyltransferase 1, encoded by FUT1. PMID 14598172, 4441366.
- Galactosylgloboside (homo sapiens) + CMP-N-acetylneuraminate → H+ + CMP + Sialyl galactosylgloboside (homo sapiens) in the Golgi apparatus. Beta-Galactoside Alpha-2, 3-Sialyltransferase, Golgi Apparatus (EC 4.1.2.27), encoded by ST3GAL2. PMID 11018465, 14570870. SGPL1 gene as per GeneCards states that hexadecanal is produced - the only way to do this and to maintain charge balance would be to have H2 gas as substrate - remarkably implausible. Due to lack of information to indicate otherwise, added water to breakdown components into ethamp and palmitate NJ
- CMP-N-acetylneuraminate + Sialyl galactosylgloboside (homo sapiens) → H+ + Sialyl (1,3) sialyl (2,6) galactosylgloboside (homo sapiens) + CMP in the Golgi apparatus. Alpha-N-Acetylgalactosaminide Alpha-2, 6-Sialyltransferase 2 (EC 1.15.1.1), encoded by ST6GALNAC2. PMID 9266697.
- CMP-N-acetylneuraminate + Sialyl galactosylgloboside (homo sapiens) → H+ + Sialyl (2,3) sialyl (2,6) galactosylgloboside (homo sapiens) + CMP in the Golgi apparatus. Alpha-N-Acetylgalactosaminide Alpha-2, 6-Sialyltransferase 2 (EC 2.4.99.4), encoded by ST6GALNAC2. PMID 9266697.
- CMP-N-acetylneuraminate + Sialyl galactosylgloboside (homo sapiens) → H+ + Disialyl galactosylgloboside (homo sapiens) + CMP in the Golgi apparatus. Beta-Galactoside Alpha-2, 3-Sialyltransferase (EC 2.4.99.7), encoded by ST8SIA1. PMID 8661026.
- N-Acetyl-D-galactosamine + Globoside (homo sapiens) → Beta GalNAc globoside (homo sapiens) + H2O in the Golgi apparatus. UDP-GlcNac:Betagal Beta-1, 3-N-Acetylglucosaminyltransferase 3, Golgi Apparatus, encoded by B3GNT3.
- UDP-N-acetyl-D-galactosamine + Globoside (homo sapiens) → H+ + UDP + Alpha GalNAc globoside (homo sapiens) in the Golgi apparatus. Globoside Alpha-1, 3-N-Acetylgalactosaminyltransferase 1 (EC 3.5.1.26), encoded by GBGT1. PMID 1703489, 2401370, 8002961.
- UDPgalactose + Trihexosyl ceramide (homo sapiens) → H+ + UDP + Gal-Gal-Gal-Glc-Cer (homo sapiens) in the Golgi apparatus. UDP-GlcNac:Betagal Beta-1, 3-N-Acetylglucosaminyltransferase 3, Golgi Apparatus, encoded by B3GNT3. PMID 10072769.
- UDPgalactose + Gal-Gal-Gal-Glc-Cer (homo sapiens) → H+ + UDP + Gal-Gal-Gal-Gal-Glc-Cer (homo sapiens) in the Golgi apparatus. UDP-GlcNac:Betagal Beta-1, 3-N-Acetylglucosaminyltransferase 3, Golgi Apparatus, encoded by B3GNT3. PMID 10072769.
- UDPgalactose + Gal-Gal-Gal-Gal-Glc-Cer (homo sapiens) → H+ + UDP + Gal-Gal-Gal-Gal-Gal-Glc-Cer (homo sapiens) in the Golgi apparatus. UDP-GlcNac:Betagal Beta-1, 3-N-Acetylglucosaminyltransferase 3, Golgi Apparatus, encoded by B3GNT3. PMID 10072769.
- Galactosyl glucosyl ceramide + UDP-N-acetyl-D-galactosamine → H+ + UDP + GA2 (homo sapiens) in the Golgi apparatus. Beta-1, 4 N-Acetylgalactosaminyltransferase (EC 3.2.1.23), encoded by B4GALNT1. PMID 8206147. unknown mechanism for transport - intracellular transport occurs, most details are unknown - see for example Varki glycobiology text or numerous reviews (PMID: 8206147) - extracellular transport is also made available since metabolites can get to outer plasma membrane NJ
- UDPgalactose + GA2 (homo sapiens) → H+ + UDP + GA1 (homo sapiens) in the Golgi apparatus. Beta-1, 3-Galactosyltransferase 4 (EC 2.4.1.62), encoded by B3GALT4.
- GA1 (homo sapiens) + CMP-N-acetylneuraminate → H+ + CMP + GM1b (homo sapiens) in the Golgi apparatus. CMP-N-Acetylneuraminate-Beta-Galactosamide-Alpha-2, 3-Sialyltransferase, Golgi Apparatus (EC 1.3.99.5), encoded by ST3GAL2. PMID 14643063. see PMID: 14643063 there are actually two types, but the difference between them lies in optimal pH function - grouped as one reaction at his point to eliminate redundancy. NADP known to be cofactor NJ
- CMP-N-acetylneuraminate + GM1b (homo sapiens) → H+ + CMP + GD1a (homo sapiens) in the Golgi apparatus. Alpha-N-Acetylgalactosaminide Alpha-2, 6-Sialyltransferase 3 (EC 2.4.99.7), encoded by ST6GALNAC3 or ST6GALNAC6 or ST6GALNAC5. PMID 2339109.
- CMP-N-acetylneuraminate + GD1a (homo sapiens) → H+ + CMP + GT1aalpha (homo sapiens) in the Golgi apparatus. Alpha-N-Acetylgalactosaminide Alpha-2, 6-Sialyltransferase 2 (EC 2.6.1.44), encoded by ST6GALNAC2. PMID 10206952.
- CMP-N-acetylneuraminate + GT1aalpha (homo sapiens) → H+ + CMP + GQ1balpha (homo sapiens) in the Golgi apparatus. Alpha-N-Acetylgalactosaminide Alpha-2, 6-Sialyltransferase 2 (EC 2.4.99.7), encoded by ST6GALNAC2. PMID 1964954.
- CMP-N-acetylneuraminate + GD1a (homo sapiens) → H+ + CMP + GT1a (homo sapiens) in the Golgi apparatus. Beta-Galactoside Alpha-2, 3-Sialyltransferase, encoded by ST8SIA5. PMID 9266697.
- CMP-N-acetylneuraminate + GM1b (homo sapiens) → H+ + CMP + GD1c (homo sapiens) in the Golgi apparatus. Beta-Galactoside Alpha-2, 3-Sialyltransferase (EC 2.4.99.8), encoded by ST8SIA5. PMID 9199191.
- GA2 (homo sapiens) + CMP-N-acetylneuraminate → H+ + GM2alpha (homo sapiens) + CMP in the Golgi apparatus. Alpha-N-Acetylgalactosaminide Alpha-2, 6-Sialyltransferase 2 (EC 2.4.99.6), encoded by ST6GALNAC2. PMID 8333853.
- UDPgalactose + GM2alpha (homo sapiens) → H+ + UDP + GM1alpha (homo sapiens) in the Golgi apparatus. UDP-GlcNac:Betagal Beta-1, 3-N-Acetylglucosaminyltransferase 3, Golgi Apparatus, encoded by B3GNT3.
- GM1alpha (homo sapiens) + CMP-N-acetylneuraminate → H+ + CMP + GD1beta (homo sapiens) in the Golgi apparatus. Alpha-N-Acetylgalactosaminide Alpha-2, 6-Sialyltransferase 2 (EC 1.1.1.153), encoded by ST6GALNAC2. PMID 10206952.
- Galactosyl glucosyl ceramide + CMP-N-acetylneuraminate → H+ + CMP + Ganglioside GM3 (homo sapiens) in the Golgi apparatus. Lactosylceramide Alpha-2, 3-Sialyltransferase, Golgi Apparatus (EC 3.2.1.18), encoded by ST3GAL5. PMID 11550799, 1755850, 1794986, 1953646, 2111707, 3143362, 39554, 7213753, 7575473, 8985184, 9020182, 9054950.
- UDP-N-acetyl-D-galactosamine + Ganglioside GM3 (homo sapiens) → H+ + UDP + Ganglioside GM2 (homo sapiens) in the Golgi apparatus. Beta-1, 4 N-Acetylgalactosaminyltransferase (EC 3.2.1.23), encoded by B4GALNT1. PMID 8206147. unknown mechanism for transport - intracellular transport occurs, most details are unknown - see for example Varki glycobiology text or numerous reviews (PMID: 8206147) NJ
- UDPgalactose + Ganglioside GM2 (homo sapiens) → H+ + UDP + Ganglioside GM1 (homo sapiens) in the Golgi apparatus. Beta-1, 3-Galactosyltransferase 4 (EC 2.4.1.62), encoded by B3GALT4.
- Ganglioside GM1 (homo sapiens) + CMP-N-acetylneuraminate → H+ + CMP + GD1a (homo sapiens) in the Golgi apparatus. CMP-N-Acetylneuraminate-Beta-Galactosamide-Alpha-2, 3-Sialyltransferase, Golgi Apparatus (EC 1.3.99.5), encoded by ST3GAL2. PMID 2339109. there are actually two types, but the difference between them lies in optimal pH function - grouped as one reaction at his point to eliminate redundancy. NADP known to be cofactor NJ. human 5alpha-HSD activity determined in transfected COS cells using C-14 labelled testosterone as substrate
- CMP-N-acetylneuraminate + Ganglioside GM3 (homo sapiens) → H+ + CMP + GD3 (homo sapiens) in the Golgi apparatus. Beta-Galactoside Alpha-2, 3-Sialyltransferase (EC 2.4.99.7), encoded by ST8SIA1.
- UDP-N-acetyl-D-galactosamine + GD3 (homo sapiens) → H+ + UDP + GD2 (homo sapiens) in the Golgi apparatus. Beta-1, 4 N-Acetylgalactosaminyltransferase (EC 3.2.1.23), encoded by B4GALNT1. PMID 11550799, 1755850, 1794986, 1953646, 2111707, 3143362, 39554, 7213753, 7575473, 8985184, 9020182, 9054950. unknown mechanism for transport - however must get to other intracellular compartments (e.g. lysosome for degradation) NJ
- UDPgalactose + GD2 (homo sapiens) → H+ + UDP + GD1b (homo sapiens) in the Golgi apparatus. Beta-1, 3-Galactosyltransferase 4 (EC 2.4.1.62), encoded by B3GALT4. PMID 9384606.
- GD1b (homo sapiens) + CMP-N-acetylneuraminate → H+ + CMP + GT1b (homo sapiens) in the Golgi apparatus. CMP-N-Acetylneuraminate-Beta-Galactosamide-Alpha-2, 3-Sialyltransferase, Golgi Apparatus (EC 2.3.1.87), encoded by ST3GAL2. PMID 8661026.
- CMP-N-acetylneuraminate + GT1b (homo sapiens) → H+ + CMP + GQ1balpha (homo sapiens) in the Golgi apparatus. Sialytransferase 7 ( (Alpha-N-Acetylneuraminyl 2, 3-Betagalactosyl-1, 3)-N-Acetyl Galactosaminide Alpha-2, 6-Sialytransferase) F (EC 2.4.99.7), encoded by ST6GALNAC6. PMID 1061163.
- CMP-N-acetylneuraminate + GT1b (homo sapiens) → H+ + CMP + GQ1b (homo sapiens) in the Golgi apparatus. Beta-Galactoside Alpha-2, 3-Sialyltransferase, encoded by ST8SIA5. PMID 12883891.
- Acetyl-CoA + GD3 (homo sapiens) → CoA + 9-O-Acetylated GD3 (homo sapiens) in the Golgi apparatus. Ganglioside O-Acetylation (EC 2.4.1.175), encoded by SLC33A1. PMID 1751541, 8993166.
- CMP-N-acetylneuraminate + GD3 (homo sapiens) → H+ + CMP + GT3 (homo sapiens) in the Golgi apparatus. Beta-Galactoside Alpha-2, 3-Sialyltransferase (EC 2.4.99.7), encoded by ST8SIA5. PMID 12719981.
- UDP-N-acetyl-D-galactosamine + GT3 (homo sapiens) → H+ + UDP + GT2 (homo sapiens) in the Golgi apparatus. Beta-1, 4 N-Acetylgalactosaminyltransferase (EC 3.2.1.23), encoded by B4GALNT1. PMID 11550799, 1755850, 1794986, 1953646, 2111707, 3143362, 39554, 7213753, 7575473, 8985184, 9020182, 9054950. unknown mechanism for transport - however must get to other intracellular compartments (e.g. lysosome for degradation) NJ
- UDPgalactose + GT2 (homo sapiens) → H+ + UDP + GT1c (homo sapiens) in the Golgi apparatus. Beta-1, 3-Galactosyltransferase 4 (EC 2.4.1.62), encoded by B3GALT4.
- GT1c (homo sapiens) + CMP-N-acetylneuraminate → H+ + CMP + GQ1c (homo sapiens) in the Golgi apparatus. Alpha-N-Acetylgalactosaminide Alpha-2, 6-Sialyltransferase 2 (EC 2.4.99.7), encoded by ST6GALNAC2. PMID 1318747.
- CMP-N-acetylneuraminate + GQ1c (homo sapiens) → H+ + CMP + GP1c (homo sapiens) in the Golgi apparatus. Alpha-N-Acetylgalactosaminide Alpha-2, 6-Sialyltransferase 2 (EC 2.4.99.7), encoded by ST6GALNAC2. PMID 14643063.
- CMP-N-acetylneuraminate + GQ1c (homo sapiens) → H+ + CMP + GP1c alpha (homo sapiens) in the Golgi apparatus. Beta-Galactoside Alpha-2, 3-Sialyltransferase (EC 2.4.99.8), encoded by ST8SIA5. PMID 9199191.
- Acetyl-CoA + GT3 (homo sapiens) → CoA + 9-O-Acetylated GT3 (homo sapiens) in the Golgi apparatus. Ganglioside O-Acetylation (EC 2.4.1.175), encoded by SLC33A1. PMID 11882499, 12135767, 12750891, 1701966, 2182619, 2656669, 3103217, 3399500, 3839598, 7926364, 9770484.
- 3'-Phosphoadenylyl sulfate + Galactocerebroside (homo sapiens) → H+ + Adenosine 3',5'-bisphosphate + Sulfatide galactocerebroside (homo sapiens) in the Golgi apparatus. Galactosylceramide Sulfotransferase (EC 3.1.3.9), encoded by GAL3ST1. PMID 10078553, 11297555, 12370122, 12965222, 13129915, 15044018, 8211187, 8407995, 9497333.
- Digalactosylceramide + 3'-Phosphoadenylyl sulfate → H+ + Digalactosylceramidesulfate + Adenosine 3',5'-bisphosphate in the Golgi apparatus. Galactosylceramide Sulfotransferase (EC 2.7.7.24), encoded by GAL3ST1. PMID 11032333, 11140953, 11879177, 9428641.
- Acetyl-CoA + GD3 (homo sapiens) → CoA + 9-O-Acetylated GD3 (homo sapiens) in the cytosol. Ganglioside O-Acetylation (EC 2.4.1.133), encoded by SLC33A1. PMID 10438455, 1073568, 12512856.
- H2O + Digalactosylceramide → Galactocerebroside (homo sapiens) + D-Galactose in the lysosome. Galactosidase, Alpha (EC 2.1.2.1), encoded by GLA. PMID 8505317, 8611185, 9038835.
- H+ + Beta GalNAc globoside (homo sapiens) + UDP C9H11N2O12P2 → Globoside (homo sapiens) + UDP-N-acetyl-D-galactosamine in the lysosome. N-Acetylgalactosaminidase, Beta-, no gene assigned. PMID 10521434. diffusion - unidirectional to avoid NADP/NAD loops w/ potential for free H NJ
- H+ + Alpha GalNAc globoside (homo sapiens) + UDP C9H11N2O12P2 → Globoside (homo sapiens) + UDP-N-acetyl-D-galactosamine in the lysosome. N-Acetylgalactosaminidase, Alpha- (EC 1.6.99.3), encoded by NAGA. PMID 19185523, 19185524, 7180843.
- H2O + Sphinganine 1 phosphate C18H39NO5P → Phosphate + Sphinganine C18H40NO2 in the endoplasmic reticulum. Sphingoid Base-Phosphate Phosphatase (Sphinganine 1-Phosphatase), Endoplasmic Reticulum (EC 1.5.3.1), encoded by SGPP1. PMID 10642506.
- H2O + Sphingosine 1-phosphate → Phosphate + Sphingosine cytosol in the endoplasmic reticulum. Sphingoid Base-Phosphate Phosphatase (Sphinganine 1-Phosphatase), Endoplasmic Reticulum (EC 3.1.6.14), encoded by SGPP1. PMID 5096515.
- H+ + L-Serine + Palmitoyl-CoA (n-C16:0CoA) → CO2 + 3 Dehydrosphinganine + CoA in the cytosol. Serine C-Palmitoyltransferase, encoded by SPTLC1 and SPTLC2 and SPTLC3. PMID 10734121, 10863037, 14770310. SAB based on yeast AMET transport
- H+ + NADPH + 3 Dehydrosphinganine → NADP+ + Sphinganine in the cytosol. 3-Dehydrosphinganine Reductase (EC 1.1.1.102), encoded by KDSR.
- Sphinganine + Rtotalcoa c → H+ + CoA + Dihydroceramide (homo sapiens) in the cytosol. Dihydrosphingosine N-Acyltransferase (EC 4.1.1.33), no gene assigned. PMID 8188698. CoA transfer not explicitly in rxn (accounted for in Rtotal rxn -> ARTF) NJ
- NADP+ + Dihydroceramide (homo sapiens) → H+ + NADPH + Ceramide (homo sapiens) in the cytosol. Dihydroceramide Desaturase, encoded by DEGS1 or DEGS1 or DEGS2. PMID 9188692.
- ATP + Ceramide (homo sapiens) → H+ + ADP + Ceramide 1-phosphate in the cytosol. Ceramide Kinase (EC 2.7.1.138), encoded by CERK or CERK. PMID 11956206.
- Phosphatidylcholine (homo sapiens) + Ceramide (homo sapiens) → Diacylglycerol (homo sapiens) + Sphingomyelin (homo sapiens) in the cytosol. Sphingomyelin Synthase (Homo Sapiens) (EC 3.1.2.12), encoded by SGMS1. PMID 15758220.
- H2O + Sphingomyelin (homo sapiens) → Rtotal c + Sphingosylphosphorylcholine (homo sapiens) in the cytosol. Sphingomyelin Deacylase, no gene assigned. PMID 15052333, 15585321. unknown mechanism for transport, may be vesicular/caveolar/other ... intracellular transport and extracellular export mechanisms must exist - see for example: PMID: 15585321 NJ
- H2O + Sphingosylphosphorylcholine (homo sapiens) → H+ + Choline phosphate + Sphingosine cytosol in the cytosol. Sphingomyelinase, encoded by SMPD2. PMID 10751414.
- S-Adenosyl-L-methionine + Phosphodimethylethanolamine ⇌ S-Adenosyl-L-homocysteine + Choline phosphate in the cytosol. S-Adenosyl-L-Methionine:Phosphodimethylethanolamine N-Methyltransferase (EC 4.1.1.37), no gene assigned. PMID 17360334.
- S-Adenosyl-L-methionine + N-methylethanolaminium phosphate(1-) ⇌ 2 H+ + S-Adenosyl-L-homocysteine + Phosphodimethylethanolamine in the cytosol. S-Adenosyl-L-Methionine:Methylethanolamine Phosphate N-Methyltransferase (EC 1.2.1.3), no gene assigned. PMID 8155713, 8605195.
- ATP + Sphingosine cytosol → H+ + ADP + Sphingosine 1-phosphate in the cytosol. Sphingosine Kinase 2 (EC 1.1.1.37), encoded by SPHK2 or SPHK1. PMID 15585321. unknown mechanism for transport, may be vesicular/caveolar/other ... intracellular transport and extracellular export mechanisms must exist - see for example: PMID: 15585321 NJ
- Sphingosine 1-phosphate → Ethanolamine phosphate + Hexadecenal in the cytosol. Sphinganine-1-Phosphate Palmitaldehyde-Lyase Sphingolipid Metabolism (EC 1.2.1.5), encoded by SGPL1. PMID 17379813, 18621017.
- H+ + NADPH + Hexadecenal → NADP+ + Hexadecanal C16H32O in the cytosol. Hexadecanal:NADP+ Delta2-Oxidoreductase (EC 1.3.3.6), no gene assigned. PMID 17603022, 1774065, 3597357, 6240978, 7876265.
- H2O + Sphingomyelin (homo sapiens) → H+ + Ceramide (homo sapiens) + Choline phosphate in the cytosol. Sphingomyelin Phosphodiesterase, encoded by SMPD3 or SMPD2 or SMPD4 or SMPD1 or ENPP7.
- Ceramide (homo sapiens) [d] ⇌ Ceramide (homo sapiens) [cytosol]. Ceramide Diffusion (EC 4.3.1.17), no gene assigned. PMID 4433562.
- Ceramide (homo sapiens) + UDPglucose → H+ + UDP + Glucocerebroside (homo sapiens) in the cytosol. Ceramide Glucosyltransferase, encoded by UGCG.
- H2O + Glucocerebroside (homo sapiens) → D-Glucose + Ceramide (homo sapiens) in the cytosol. Glucosylceramidase (EC 2.1.2.2), encoded by GBA1 or GBA1 or GBA1 or GBA1 or GBA1. PMID 12450384, 2183217, 9328467, 9473452.
- Dihydroceramide (homo sapiens) + FAD → Ceramide (homo sapiens) + FADH2 in the cytosol. Dihydroceramide Desaturase, encoded by DEGS1 or DEGS1 or DEGS2. PMID 9188692.
- O2 + H+ + NADH + Dihydroceramide (homo sapiens) → 2 H2O + NAD+ + Ceramide (homo sapiens) in the cytosol. RE2675C (EC 2.5.1.18), no gene assigned. PMID 9647871.
- O2 + H+ + NADPH + Dihydroceramide (homo sapiens) → H2O + NADP+ + Phytoceramide in the cytosol. Sphingolipid C-4 Hydroxylase (Des2) (EC 1.1.1.42), encoded by DEGS2. PMID 16489927, 9866202. IT - fixed proton
- ATP + Sphinganine → H+ + ADP + Sphinganine 1 phosphate C18H39NO5P in the cytosol. Sphingolipid Long Chain Base Kinase (Sphinganine) (EC 3.2.1.18), encoded by SPHK2 or SPHK1. PMID 11550799, 1755850, 1794986, 1953646, 2111707, 3143362, 39554, 7213753, 7575473, 8985184, 9020182, 9054950.
- H2O + Sphinganine 1 phosphate C18H39NO5P → Phosphate + Sphinganine in the cytosol. 3-Sn-Phosphatidate Phosphohydrolase Sphingolipid Metabolism (EC 1.2.1.5), encoded by PLPP1 or SGPP1 or PLPP2 or PLPP3 or SGPP2. PMID 17379813, 18621017.
- H2O + Sphingosine 1-phosphate → H+ + Ethanolamine phosphate + Hexadecanoate (n-C16:0) in the endoplasmic reticulum. Sphingosine-1-Phosphate Lyase, encoded by SGPL1. PMID 12845534. SAB based on PMID 12845534
- H2O + Sphingomyelin (homo sapiens) → H+ + Ceramide (homo sapiens) + Choline phosphate in the lysosome. Sphingomyelin Phosphodiesterase 3, Neutral Membrane (Neutral Sphingomyelinase Ii) (EC 2.4.99.9), encoded by SMPD3 or SMPD3 or SMPD1. PMID 9822625.
- Ceramide (homo sapiens) + UDPglucose → H+ + Glucocerebroside (homo sapiens) + UDP C9H11N2O12P2 in the endoplasmic reticulum. Ceramide Glucosyltransferase (EC 2.7.7.23), encoded by UGCG. PMID 9603950. unknown mechanism for transport - not known if it is energy dependent or not, recycling and IC transport is important to get it to other areas of the cell (e.g. plasma membrane) - translocators have been found for ER and Golgi - none found for lysosome yet so non-mechanistic transporter added - in future this will need to be revised _when_ a translocator is found NJ
- Glucocerebroside (homo sapiens) + UDPgalactose → H+ + UDP C9H11N2O12P2 + Galactosyl glucosyl ceramide in the endoplasmic reticulum. HMR_0765, encoded by GLT8D1 or B4GALT7 or PIGV or PIGB or POMGNT1 or B4GALT1 or UGGT2 or GALNTL5 or GALNT7 or B4GALT2 or A4GNT or B4GALT6 or PIGZ or GLT8D2 or B4GALT4 or GCNT7 or STT3A or UGGT1 or B4GALNT3 or PIGM or OGT or GBGT1 or B3GNT7 or B4GALT5 or B4GALT3 or B3GALT2 or B3GALNT2 or POGLUT1 or STT3B or B4GALNT2 or MGAT5B or B3GNT2 or B3GALT1 or FUT9 or POFUT3 or QTGAL or B3GNT4 or B3GNT5 or B3GNT8 or B3GNT3 or FUT7 or B4GALNT4 or B3GALT5 or B3GLCT or ALG1L1P or FUT4 or POFUT4 or B3GNT6 or GLT6D1 or MGAT4D or GCNT2P1 or B3GNT9 or ALG1L2.
- H2O + Ceramide (homo sapiens) → Sphingosine cytosol + Rtotal c in the endoplasmic reticulum. Alkaline Ceramidase 1 (Acer1) Or Alkaline Ceramidase 3 (Acer3) (EC 5.1.3.7), encoded by ACER1 or ACER3.
- H2O + Dihydroceramide (homo sapiens) → Rtotal c + Sphinganine C18H40NO2 in the Golgi apparatus. Alkaline Ceramidase 2 (Acer2) Or Alkaline Ceramidase 3 (Acer3), encoded by ACER2 or ACER3. PMID 11322953.
- H2O + Phytoceramide → Rtotal c + Phytosphingosine in the Golgi apparatus. Alkaline Ceramidase 3 (Acer3) Or Alkaline Ceramidase 2 (Acer2) (EC 4.2.1.75), encoded by ACER3 or ACER2. PMID 3174619.
- H2O + Phytoceramide → Rtotal c + Phytosphingosine in the endoplasmic reticulum. Alkaline Ceramidase 3 (Acer3) (EC 4.1.1.37), encoded by ACER3. PMID 3015909. Acts on a number of porphyrinogens, r0606
- H2O + Ganglioside GM1 (homo sapiens) → D-Galactose + Ganglioside GM2 (homo sapiens) in the lysosome. Beta-Galactosidase, Lysosomal (EC 3.2.1.18), encoded by (CTSA) and (GLB1) and (GALNS) and (NEU1) and (PSAP) or (CTSA) and (GLB1) and (GALNS) and (NEU1) and (GM2A) or (CTSA) and (GLB1) and (PSAP) or (CTSA) and (GLB1) and (GM2A). PMID 22041191. taken from adipocyte model
- H2O + Ganglioside GM2 (homo sapiens) → N-Acetyl-D-galactosamine + Ganglioside GM3 (homo sapiens) in the lysosome. Hexosaminidase A, Lysosomal, encoded by HEXA and HEXB and GM2A.
- H2O + Ganglioside GM3 (homo sapiens) → N-Acetylneuraminate + Galactosyl glucosyl ceramide in the lysosome. Sialidase, Lysosomal (Neu1) (EC 3.1.3.5), encoded by GLB1 and NEU1 and CTSA and GALNS. PMID 11795870. Wide specificity for 5'-nucleotides Also see EC 3.1.3.31
- H2O + Galactosyl glucosyl ceramide → D-Galactose + Glucocerebroside (homo sapiens) in the lysosome. Beta-Galactosidase (EC 2.1.2.1), encoded by (CTSA and GLB1 and GALNS and NEU1) or (CTSA and GLB1). PMID 627563. MM-accoding to Hulse et. al (1978)
- H2O + Glucocerebroside (homo sapiens) → Ceramide (homo sapiens) + D-Glucose in the lysosome. Glucosylceramidase (EC 3.5.1.26), encoded by GBA1 or GBA1 or GBA1 or GBA1 or GBA1. PMID 11024018, 11034615, 12748858, 2490366, 8063771.
- H2O + GA1 (homo sapiens) → D-Galactose + GA2 (homo sapiens) in the lysosome. Beta-Galactosidase, Lysosomal, encoded by (CTSA) and (GLB1) and (GALNS) and (NEU1) and (PSAP) or (CTSA) and (GLB1) and (GALNS) and (NEU1) and (GM2A) or (CTSA) and (GLB1) and (PSAP) or (CTSA) and (GLB1) and (GM2A).
- H2O + GA2 (homo sapiens) → N-Acetyl-D-galactosamine + Galactosyl glucosyl ceramide in the lysosome. Hexosaminidase A;Lysosomal Or Hexosaminidase B;Lysosomal, encoded by (HEXA and HEXB and GM2A) or (HEXB and GM2A).
- H2O + GD1b (homo sapiens) → D-Galactose + GD2 (homo sapiens) in the lysosome. Beta-Galactosidase, Lysosomal (EC 2.6.1.42), encoded by GLB1. PMID 6933702, 9165094.
- H2O + GD2 (homo sapiens) → N-Acetyl-D-galactosamine + GD3 (homo sapiens) in the lysosome. Hexosaminidase A, Lysosomal, encoded by HEXA and HEXB.
- H2O + Trihexosyl ceramide (homo sapiens) → D-Galactose + Galactosyl glucosyl ceramide in the lysosome. Alpha-Galactosidase, Lysosomal (EC 6.3.2.17), encoded by GLA and PSAP. PMID 10777604.
- H2O + GD1a (homo sapiens) → N-Acetylneuraminate + Ganglioside GM1 (homo sapiens) in the cytosol. Sialidase, Cytosol (Neu2) (EC 3.1.3.5), encoded by NEU2. PMID 11795870. Wide specificity for 5'-nucleotides Also see EC 3.1.3.31
- H2O + Ganglioside GM1 (homo sapiens) → N-Acetylneuraminate + GA1 (homo sapiens) in the cytosol. Sialidase, Cytosol (Neu2) (EC 3.1.3.5), encoded by NEU2. PMID 11133996. Wide specificity for 5'-nucleotides Also see EC 3.1.3.31
- H2O + GT1b (homo sapiens) → N-Acetylneuraminate + GD1b (homo sapiens) in the cytosol. Sialidase, Cytosol (Neu2) (EC 3.1.3.5), encoded by NEU2. PMID 8450671. Wide specificity for 5'-nucleotides Also see EC 3.1.3.31
- H2O + GD1b (homo sapiens) → N-Acetylneuraminate + Ganglioside GM1 (homo sapiens) in the cytosol. Sialidase, Cytosol (Neu2) (EC 3.1.3.5), encoded by NEU2. PMID 4291247. Wide specificity for 5'-nucleotides Also see EC 3.1.3.31. Not clear whether it is cytosolic but enzymes in this metabolism often are
- H2O + Ganglioside GM2 (homo sapiens) → N-Acetylneuraminate + GA2 (homo sapiens) in the cytosol. Sialidase, Cytosol (Neu2) (EC 3.1.3.5), encoded by NEU2. PMID 10899995. Wide specificity for 5'-nucleotides Also see EC 3.1.3.31
- H2O + GD1c (homo sapiens) → N-Acetylneuraminate + GM1b (homo sapiens) in the d. Sialidase, Plasma Membrane (Neu3) (EC 3.1.3.5), no gene assigned. PMID 8450671. Wide specificity for 5'-nucleotides Also see EC 3.1.3.31
- H2O + GM1b (homo sapiens) → N-Acetylneuraminate + GA1 (homo sapiens) in the d. Sialidase, Plasma Membrane (Neu3), encoded by NEU3.
- H2O + GD1a (homo sapiens) → N-Acetylneuraminate + Ganglioside GM1 (homo sapiens) in the d. Sialidase, Plasma Membrane (Neu3) (EC 3.1.3.5), encoded by NEU3. PMID 11133996. Wide specificity for 5'-nucleotides Also see EC 3.1.3.31
- H2O + GQ1b (homo sapiens) → N-Acetylneuraminate + GT1b (homo sapiens) in the d. Sialidase, Plasma Membrane (Neu3), encoded by NEU3.
- H2O + GT1b (homo sapiens) → N-Acetylneuraminate + GD1b (homo sapiens) in the d. Sialidase, Plasma Membrane (Neu3), encoded by NEU3.
- H2O + GD1b (homo sapiens) → N-Acetylneuraminate + Ganglioside GM1 (homo sapiens) in the d. Sialidase, Plasma Membrane (Neu3), encoded by NEU3.
- H2O + GD2 (homo sapiens) → N-Acetylneuraminate + Ganglioside GM2 (homo sapiens) in the d. Sialidase, Plasma Membrane (Neu3) (EC 1.11.1.9), encoded by NEU3. PMID 12006583, 12838422.
- H2O + Ganglioside GM2 (homo sapiens) → N-Acetyl-D-galactosamine + Ganglioside GM3 (homo sapiens) in the d. Hexosaminidase A, Plasma Membrane, encoded by HEXA and HEXB and GM2A.
- H2O + Ganglioside GM3 (homo sapiens) → N-Acetylneuraminate + Galactosyl glucosyl ceramide in the d. Sialidase, Plasma Membrane (Neu3) (EC 3.1.3.5), encoded by NEU3. PMID 15699053. Wide specificity for 5'-nucleotides Also see EC 3.1.3.31. Rat
- H2O + Galactosyl glucosyl ceramide → D-Galactose + Glucocerebroside (homo sapiens) in the d. Beta-Galactosidase, Plasma Membrane (EC 2.7.4.14), encoded by GLB1. PMID 10893432, 11024018, 11034615, 12679487, 12748858, 12856182, 2490366, 8063771, 8559252, 8806637, 9341168.
- H2O + Glucocerebroside (homo sapiens) → D-Glucose + Ceramide (homo sapiens) in the d. Beta-Glucosidase, Plasma Membrane (Gba2) (EC 5.4.2.7), encoded by GBA2. PMID 3023765.
- Phosphatidylcholine (homo sapiens) + Ceramide (homo sapiens) → Diacylglycerol (homo sapiens) + Sphingomyelin (homo sapiens) in the d. Sphingomyelin Synthase 2 (EC 3.2.1.18), encoded by SGMS2. PMID 22041191. taken from adipocyte model
- Ganglioside GM3 (homo sapiens) + CMP-N-acetylneuraminate → H+ + CMP + GD3 (homo sapiens) in the d. Alpha-N-Acetylneuraminate Alpha-2, 8-Sialyltransferase (EC 3.6.1.7), encoded by ST8SIA4. PMID 3039264, 7796909. Reaction from KEGG: an acylphosphate + H2O -> a carboxylate + phosphate
- H2O + GD3 (homo sapiens) → N-Acetylneuraminate + Ganglioside GM3 (homo sapiens) in the d. Sialidase, Plasma Membrane (Neu3), encoded by NEU3.
- H2O + GD1a (homo sapiens) → N-Acetylneuraminate + Ganglioside GM1 (homo sapiens) in the nucleus. Sialidase, Nucleus (Neu3 Or Neu1) (EC 3.6.1.13), encoded by NEU3 or NEU1. PMID 10567213, 10722730, 12717453. Based on Yang  et al, JBC, 2000, 275, 8844-8853 IT
- ATP + Phytosphingosine → H+ + ADP + Phytosphingosine-1-Phosphate in the cytosol. Sphingosine Kinase 1 (EC 1.1.1.1), encoded by SPHK1. PMID 11128434, 11762128, 12592711, 9806434, 14530974. SAB  see Kanai and Hediger 2004 (2003), PMID 14530974
- Phytosphingosine-1-Phosphate → Ethanolamine phosphate + 2-Hydroxyhexadecanal in the cytosol. Sphingosine-1-Phosphate Lyase 1 (Phytosphingosine-1-Phosphate, Cytosol), no gene assigned.
- ATP + Sphingosine cytosol → H+ + ADP + Sphingosine 1-phosphate in the nucleus. Sphingosine Kinase 2, encoded by SPHK2. PMID 12705896, 12739169, 9786900.
- ATP + Sphinganine C18H40NO2 → H+ + ADP + Sphinganine 1 phosphate C18H39NO5P in the nucleus. Sphingosine Kinase 2 (EC 4.6.1.1), encoded by SPHK2. PMID 10481931, 11299302, 11423534, 11840511, 12503609, 12609998, 12623444, 1427768, 14996950, 15547246, 7860067, 7959689, 8076676.
- H2O + Sphingomyelin (homo sapiens) → H+ + Ceramide (homo sapiens) + Choline phosphate in the Golgi apparatus. Sphingomyelin Phosphodiesterase 3, Neutral Membrane (Neutral Sphingomyelinase Ii) (EC 2.4.99.4), encoded by SMPD3 or SMPD3 or ENPP7 or SMPD4. PMID 9266697.
- Ceramide (homo sapiens) + Phosphatidylcholine (homo sapiens) → Sphingomyelin (homo sapiens) + Diacylglycerol (homo sapiens) in the Golgi apparatus. Sphingomyelin Synthase 1 Or Sphingomyelin Synthase 2, encoded by SGMS2 or SGMS1.
- Ceramide (homo sapiens) + Phosphatidylcholine (homo sapiens) → Diacylglycerol (homo sapiens) + Sphingomyelin (homo sapiens) in the nucleus. Sphingomyelin Synthase, no gene assigned.
- H2O + Sphingomyelin (homo sapiens) → H+ + Ceramide (homo sapiens) + Choline phosphate C5H13NO4P in the nucleus. Neutral Sphingomyelinase (EC 1.2.1.19), encoded by SMPD3. PMID 8786138.

Subsystem: Sphingolipid metabolism